AGORA2 Salmonella enterica subsp enterica serovar Montevideo str LQC 10: Pentose phosphate pathway
Organism: Salmonella enterica subsp enterica serovar Montevideo str LQC 10
33 reactions and 44 genes.

- 5-Dehydro-D-gluconate + H+ + NADPH <-> D-gluconate + NADP+ in the cytosol. 5-dehydro-D-gluconate reductase (EC 1.1.1.69), encoded by SEEM010_RS26110 or WP_000998688.1. MetaNetX MNXR7181.
- Gluconolactone + H2O <-> D-gluconate + H+ in the cytosol. D-Glucono-1,5-lactone lactonohydrolase (EC 3.1.1.17), encoded by WP_000210991.1. MetaNetX MNXR5689.
- D-gluconate -> 2-Dehydro-3-deoxy-D-gluconate + H2O in the cytosol. Gluconate dehydratase (EC 4.2.1.39), encoded by WP_001273717.1. MetaNetX MNXR7637.
- ATP + D-gluconate -> 6-Phospho-D-gluconate + ADP + H+ in the cytosol. gluconokinase (EC 2.7.1.12), encoded by (SEEM010_RS44195 or SEEM010_RS26120 or WP_000108338.1) or (SEEM010_RS26120 or WP_000108338.1 or SEEM010_RS44195). Rhea 19436; KEGG R01737; MetaNetX MNXR100390.
- 6-Phospho-D-gluconate -> 2-Dehydro-3-deoxy-D-gluconate 6-phosphate + H2O in the cytosol. 6-phosphogluconate dehydratase (EC 4.2.1.12), encoded by 749948.3.2308_2.peg. MetaNetX MNXR1874.
- 2-Dehydro-3-deoxy-D-gluconate 6-phosphate -> Glyceraldehyde 3-phosphate + Pyruvate in the cytosol. 2-dehydro-3-deoxy-phosphogluconate aldolase (EC 4.1.2.14), no gene assigned.
- Glyceraldehyde 3-phosphate + Sedoheptulose 7-phosphate <-> D-Erythrose 4-phosphate + D-Fructose 6-phosphate in the cytosol. Transaldolase (EC 2.2.1.2), encoded by 749948.3.3922_41.peg or 749948.3.733_41.peg. KEGG R01827; MetaNetX MNXR104715.
- Sedoheptulose 1,7-bisphosphate <-> Dihydroxyacetone phosphate + D-Erythrose 4-phosphate in the cytosol. Sedoheptulose 1,7-bisphosphate D-glyceraldehyde-3-phosphate-lyase (EC 4.1.2.13), encoded by SEEM010_RS30820 or SEEM010_RS37965. MetaNetX MNXR2186.
- D-Erythrose 4-phosphate + D-xylulose 5-phosphate(2-) <-> D-Fructose 6-phosphate + Glyceraldehyde 3-phosphate in the cytosol. Transketolase (EC 2.2.1.1), encoded by 749948.3.1592_42.peg or 749948.3.1909_44.peg or 749948.3.1910_43.peg or 749948.3.3923_42.peg. KEGG R01830; MetaNetX MNXR104869.
- H+ + Thiamine diphosphate + D-xylulose 5-phosphate(2-) <-> alpha,beta-Dihydroxyethyl-ThDP + Glyceraldehyde 3-phosphate in the cytosol. D-xylulose-5-phosphate:thiamin diphosphate glycolaldehydetransferase, encoded by WP_000006768.1.
- alpha-D-Ribose 5-phosphate + D-xylulose 5-phosphate(2-) <-> Glyceraldehyde 3-phosphate + Sedoheptulose 7-phosphate in the cytosol. Transketolase (EC 2.2.1.1), encoded by 749948.3.1592_42.peg or 749948.3.1909_44.peg or 749948.3.1910_43.peg or 749948.3.3923_42.peg. MetaNetX MNXR104868.
- ATP + Sedoheptulose 7-phosphate -> ADP + H+ + Sedoheptulose 1,7-bisphosphate in the cytosol. ATPSedoheptulose 7-phosphate 1-phosphotransferase (EC 2.7.1.11), encoded by SEEM010_RS36425. MetaNetX MNXR4174.
- 6-Phospho-D-gluconate + NADP+ -> CO2 + NADPH + D-ribulose 5-phosphate(2-) in the cytosol. Phosphogluconate Dehydrogenase (EC 1.1.1.351, 1.1.1.44), encoded by 749948.3.181_18.peg. Rhea 10119; KEGG R01528; MetaNetX MNXR100389.
- D-ribulose 5-phosphate(2-) <-> D-xylulose 5-phosphate(2-) in the cytosol. Ribulose 5-Phosphate 3-Epimerase (EC 5.1.3.1), encoded by WP_000816283.1 or SEEM010_RS36510 or SEEM010_RS43935. KEGG R01529; MetaNetX MNXR104083.
- alpha-D-Ribose 5-phosphate <-> D-ribulose 5-phosphate(2-) in the cytosol. Ribose-5-Phosphate Isomerase (EC 5.3.1.6), no gene assigned. MetaNetX MNXR104084.
- ATP + 2-deoxy-D-ribose -> 2-deoxy-D-ribose 5-phosphate(2-) + ADP + H+ in the cytosol. Deoxyribokinase (EC 2.7.1.15), encoded by SEEM010_RS23945 or WP_000350272.1 or SEEM010_RS43285 or WP_001528888.1 or WP_000844724.1. Rhea 30874; KEGG R02750; MetaNetX MNXR97781.
- 2-deoxy-D-ribose 5-phosphate(2-) -> Acetaldehyde + Glyceraldehyde 3-phosphate in the cytosol. Deoxyribose-Phosphate Aldolase (EC 4.1.2.4), no gene assigned. Rhea 12824; KEGG R01066; MetaNetX MNXR97787.
- 2-Deoxy-D-ribose 1-phosphate <-> 2-deoxy-D-ribose 5-phosphate(2-) in the cytosol. 2-Deoxy-D-Ribose 1-Phosphate 1, 5-Phosphomutase Ec:5.4.2.7, encoded by (WP_000816454.1 or SEEM010_RS26540) or SEEM010_RS41480. MetaNetX MNXR4396.
- beta-D-glucose 6-phosphate + NADP+ <-> 6-phospho-D-glucono-1,5-lactone + H+ + NADPH in the cytosol. beta-D-Glucose-6-phosphateNADP+ 1-oxoreductase (EC 1.1.1.49), encoded by 749948.3.2309_46.peg. MetaNetX MNXR2456.
- 6-phospho-D-glucono-1,5-lactone + H2O -> 6-Phospho-D-gluconate + H+ in the cytosol. 6-Phosphogluconolactonase (EC 3.1.1.31), encoded by 749948.3.3681_32.peg. Rhea 12559; KEGG R02035; MetaNetX MNXR102539.
- D-Glucose 6-phosphate + NADP+ -> 6-phospho-D-glucono-1,5-lactone + H+ + NADPH in the cytosol. glucose 6-phosphate dehydrogenase, encoded by 749948.3.2309_46.peg.
- D-glucose [periplasm] + H2O [periplasm] + Ubiquinone-8 [cytosol] -> D-gluconate [periplasm] + H+ [periplasm] + Ubiquinol-8 [cytosol]. Glucose dehydrogenase (ubiquinone-8 as acceptor), periplasmatic, no gene assigned.
- beta D-glucose + Menaquinone 8 <-> Gluconolactone + Menaquinol 8 in the cytosol. beta-D-Glucose:quinone 1-oxoreductase (menaquinone), encoded by 749948.3.3605_17.peg.
- beta D-glucose + Ubiquinone-8 -> Gluconolactone + Ubiquinol-8 in the cytosol. beta-D-Glucose:quinone 1-oxoreductase (ubiquinone), irreversible, encoded by 749948.3.3605_17.peg.
- Sedoheptulose + ATP <-> Sedoheptulose 1-phosphate + ADP + H+ in the cytosol. ATP:Sedoheptulose 1-Phosphotransferase (EC 2.7.1.3), encoded by SEEM010_RS37780. KEGG R03819.
- 5-Dehydro-D-gluconate + H+ + NADH <-> L-Idonate + NAD+ in the cytosol. L-idonate 5-dehydrogenase (EC 1.1.1.264), encoded by (WP_000453357.1 or SEEM010_RS26115) or (SEEM010_RS26115 or WP_000453357.1). MetaNetX MNXR21918.
- 5-Dehydro-D-gluconate + H+ + NADPH -> L-Idonate + NADP+ in the cytosol. L-indonate 5-dehydrogenase (NADP) (EC 1.1.1.264), encoded by (SEEM010_RS26115 or WP_000453357.1) or (WP_000453357.1 or SEEM010_RS26115). MetaNetX MNXR6719.
- alpha-D-Ribose 1-phosphate <-> alpha-D-Ribose 5-phosphate in the cytosol. Phosphopentomutase (EC 5.4.2.-, 5.4.2.2, 5.4.2.7), encoded by (SEEM010_RS26540 or WP_000816454.1) or SEEM010_RS41480. MetaNetX MNXR103115.
- ATP + alpha-D-Ribose 5-phosphate <-> AMP + H+ + 5-Phospho-alpha-D-ribose 1-diphosphate in the cytosol. Phosphoribosylpyrophosphate Synthetase (EC 2.7.6.1), encoded by (WP_001518537.1 or SEEM010_RS33075) or WP_000226841.1. MetaNetX MNXR103215.
- ATP + D-ribose -> ADP + H+ + alpha-D-Ribose 5-phosphate in the cytosol. Ribokinase (EC 2.7.1.15), encoded by SEEM010_RS23945 or WP_000350272.1 or SEEM010_RS43285 or WP_000844724.1 or WP_001528888.1. MetaNetX MNXR103431.
- ATP + D-ribulose -> ADP + H+ + D-ribulose 5-phosphate(2-) in the cytosol. D-Ribulokinase (EC 2.7.1.47), encoded by (WP_000951809.1 or SEEM010_RS27155) or (SEEM010_RS37995 or WP_001182169.1).
- ATP + L-Ribulose -> ADP + H+ + L-Ribulose 5-phosphate in the cytosol. L-ribulokinase (L-ribulose) (EC 2.7.1.16), encoded by SEEM010_RS27155 or WP_000951809.1. MetaNetX MNXR5448.
- ATP + D-xylulose -> ADP + H+ + D-xylulose 5-phosphate(2-) in the cytosol. Xylulokinase (EC 2.7.1.17), encoded by SEEM010_RS38570. KEGG R01639; MetaNetX MNXR105255.